Exchange and demand reactions in Companilactobacillus versmoldensis DSM 14857 = KCTC 3814
Subsystem of Lactobacillus versmoldensis DSM 14857 = KCTC 3814 (Tjmoutinho/Lactobacillus), a genome-scale metabolic model of Companilactobacillus versmoldensis DSM 14857 = KCTC 3814. It holds 107 reactions.

Boundary reactions, extracellular, both ways: H+; L-methionine R-oxide; Pb; Glycine; L-alanylglycine; ala-L-Thr-L; ala-L-glu-L; Salicin; Cd2+; GLUM; D-Fructose; Glycerol-3-phosphate; H2O; L-Glutamate; Na+; Cu2+; L-Arabinose; D-Mannitol; Cys-Gly; GLCN; NH3; L-Arginine; Ornithine; hexanesulfonate; Maltose; Glycerol; Gly-Met; Phosphate; L-Methionine; Choline sulfate; Zn2+; Choline; ala-L-asp-L; Sucrose; ethanesulfonate; Dulcose; Taurine; Gly-Phe; D-Serine; L-Serine; Xylose; D-Methionine; N-Acetyl-D-glucosamine; Butyro-betaine; Gly-Cys; Ursin; XAN; Gly-Gln; Sorbitol; D-Alanine; Galactose; L-Malate; 2-Oxoglutarate; Mg; D-Mannose; L-Lactate; Isethionate; butanesulfonate; L-Lysine; BET; Gly-Tyr; fe3; Mn2+; ARSENOBETAINE; L-Methionine S-oxide; Hg2+; Ala-Leu; L-Cysteate; gly-asp-L; D-Glucose; MOPS; TRHL; HYXN; crotonobetaine; Sulfoacetate; gly-pro-L; Gly-Leu; O2; gly-glu-L; methanesulfonate; Ala-Gln; Uracil; L-Glutamine; met-L-ala-L; gly-asn-L; K+; Ala-His; Thiamin; CELB; CO2; dGTP; Ca2+; Riboflavin; Spermidine; L-Isoleucine; Co2+; Sulfate; ocdca; Heme; PAN; Menaquinone 7; Nicotinamide ribonucleotide; Folate; Cl-; Cobinamide; L-Tryptophan.
Boundary reactions, cytosol, both ways: Biomass.